AGORA2 Escherichia coli KTE221: Fluorobenzoate degradation
Organism: Escherichia coli KTE221
3 reactions and 1 gene.

1. 3-fluorocyclohexadiene-cis,cis-1,2-diol-1-carboxylate:NAD+oxidoreductase (decarboxylating)
   3-Fluorocyclohexadiene-cis,cis-1,2-diol-1-carboxylate + NAD+ => 3-Fluorocatechol + CO2 + NADH  (cytosol)
   Genes: WP_000347664.1

2. 4-fluorocyclohexadiene-cis,cis-1,2-diol-1-carboxylate:NAD+oxidoreductase (decarboxylating)
   4-Fluorocyclohexadiene-cis,cis-1,2-diol-1-carboxylate + NAD+ <=> 4-Fluorocatechol + CO2 + NADH  (cytosol)
   Genes: WP_000347664.1

3. 5-Fluorocyclohexadiene-cis,cis-1,2-diol-1-carboxylate:NAD+oxidoreductase (decarboxylating)
   5-Fluorocyclohexadiene-cis,cis-1,2-diol-1-carboxylate + NAD+ <=> 4-Fluorocatechol + CO2 + NADH  (cytosol)
   Genes: WP_000347664.1